Fatty acid biosynthesis in Lacticaseibacillus rhamnosus GG
Subsystem of KBase model GCF_000026505.1, a genome-scale metabolic model of Lacticaseibacillus rhamnosus GG. It holds 21 reactions and 10 genes.
The model file names no subsystems; reactions are grouped by the subsystem or pathway that their identifiers have in BiGG, VMH, KEGG or MetaCyc, so a group may be only a fragment of its pathway.

- ATP + H2CO3 + Holo-[carboxylase] <-> ADP + Phosphate + H+ + Carboxybiotin-carboxyl-carrier protein in the cytosol. biotin-carboxyl-carrier-protein:carbon-dioxide ligase (ADP-forming) (EC 6.3.4.14), encoded by LGG_RS10165 and LGG_RS10175. KEGG R04385.
- CoA + H+ + hexadecanoyl-acp <-> Palmitoyl-CoA + ACP in the cytosol. [Acyl-carrier-protein] acetyltransferase, encoded by LGG_RS10190.
- H+ + Malonyl-CoA + ACP <-> CoA + Malonyl-acyl-carrierprotein- in the cytosol. Malonyl-CoA:[acyl-carrier-protein] S-malonyltransferase (EC 2.3.1.39, 2.3.1.85, 2.3.1.86), encoded by LGG_RS10190. KEGG R01626.
- Butyryl-ACP + Malonyl-acyl-carrierprotein- -> CO2 + 3-Oxohexanoyl-[acp] + ACP in the cytosol. butyryl-[acyl-carrier protein]:malonyl-[acyl-carrier-protein] C-acyltransferase (decarboxylating) (EC 2.3.1.179, 2.3.1.180, 2.3.1.41), encoded by LGG_RS10205 and LGG_RS10180. KEGG R04952.
- NADP + D-3-Hydroxyhexanoyl-[acp] <-> NADPH + 3-Oxohexanoyl-[acp] in the cytosol. (3R)-3-Hydroxyhexanoyl-[acyl-carrier-protein]:NADP+ oxidoreductase (EC 1.1.1.100, 2.3.1.85, 2.3.1.86), encoded by LGG_RS10185 and LGG_RS13020 and LGG_RS04245. KEGG R04953.
- Acetyl-CoA + ACP <-> CoA + Acetyl-ACP in the cytosol. acetyl-CoA:[acyl-carrier-protein] S-acetyltransferase (EC 2.3.1.179, 2.3.1.180, 2.3.1.38), encoded by LGG_RS10205 and LGG_RS10180. KEGG R01624.
- Malonyl-acyl-carrierprotein- + Acetyl-ACP -> CO2 + Acetoacetyl-ACP + ACP in the cytosol. Acyl-[acyl-carrier-protein]:malonyl-[acyl-carrier-protein] C-acyltransferase (decarboxylating) (EC 2.3.1.179, 2.3.1.180, 2.3.1.41), encoded by LGG_RS10205 and LGG_RS10180. KEGG R04355.
- NADP + (R)-3-Hydroxybutanoyl-[acyl-carrier protein] <-> NADPH + Acetoacetyl-ACP in the cytosol. (3R)-3-Hydroxybutanoyl-[acyl-carrier protein]:NADP+ oxidoreductase (EC 1.1.1.100, 2.3.1.85, 2.3.1.86), encoded by LGG_RS10185 and LGG_RS13020 and LGG_RS04245. KEGG R04533.
- H+ + Hexanoyl-ACP + Malonyl-acyl-carrierprotein- -> CO2 + 3-oxooctanoyl-acp + ACP in the cytosol. hexanoyl-[acyl-carrier protein]:malonyl-[acyl-carrier-protein] C-acyltransferase (decarboxylating) (EC 2.3.1.179, 2.3.1.180, 2.3.1.41), encoded by LGG_RS10205 and LGG_RS10180. KEGG R04957.
- NADP + (R)-3-Hydroxyoctanoyl-[acyl-carrier protein] <-> NADPH + H+ + 3-oxooctanoyl-acp in the cytosol. (3R)-3-Hydroxyoctanoyl-[acyl-carrier-protein]:NADP+ oxidoreductase (EC 1.1.1.100, 2.3.1.85, 2.3.1.86), encoded by LGG_RS10185 and LGG_RS13020 and LGG_RS04245. KEGG R04536.
- Decanoyl-ACP + Malonyl-acyl-carrierprotein- -> CO2 + 3-oxododecanoyl-acp + ACP in the cytosol. Decanoyl-[acyl-carrier protein]:malonyl-[acyl-carrier-protein] C-acyltransferase (decarboxylating) (EC 2.3.1.179, 2.3.1.180, 2.3.1.41), encoded by LGG_RS10205 and LGG_RS10180. KEGG R04963.
- NADP + D-3-Hydroxydodecanoyl-[acp] <-> NADPH + 3-oxododecanoyl-acp in the cytosol. (3R)-3-Hydroxydodecanoyl-[acyl-carrier-protein]:NADP+ oxidoreductase (EC 1.1.1.100, 2.3.1.85, 2.3.1.86), encoded by LGG_RS10185 and LGG_RS13020 and LGG_RS04245. KEGG R04964.
- Dodecanoyl-ACP + Malonyl-acyl-carrierprotein- -> CO2 + 3-oxotetradecanoyl-acp + ACP in the cytosol. dodecanoyl-[acyl-carrier-protein]:malonyl-[acyl-carrier-protein] C-acyltransferase (decarboxylating) (EC 2.3.1.179, 2.3.1.180, 2.3.1.41), encoded by LGG_RS10205 and LGG_RS10180. KEGG R04726.
- NADP + HMA <-> NADPH + 3-oxotetradecanoyl-acp in the cytosol. (3R)-3-Hydroxytetradecanoyl-[acyl-carrier-protein]:NADP+ oxidoreductase (EC 1.1.1.100, 2.3.1.85, 2.3.1.86), encoded by LGG_RS10185 and LGG_RS13020 and LGG_RS04245. KEGG R04566.
- Myristoyl-ACP + Malonyl-acyl-carrierprotein- -> CO2 + 3-oxohexadecanoyl-acp + ACP in the cytosol. Tetradecanoyl-[acyl-carrier protein]:malonyl-[acyl-carrier-protein] C-acyltransferase (decarboxylating) (EC 2.3.1.179, 2.3.1.180, 2.3.1.41), encoded by LGG_RS10205 and LGG_RS10180. KEGG R04968.
- NADP + R-3-hydroxypalmitoyl-acyl-carrierprotein- <-> NADPH + 3-oxohexadecanoyl-acp in the cytosol. (3R)-3-Hydroxypalmitoyl-[acyl-carrier-protein]:NADP+ oxidoreductase (EC 1.1.1.100, 2.3.1.85, 2.3.1.86), encoded by LGG_RS10185 and LGG_RS13020 and LGG_RS04245. KEGG R04543.
- Octanoyl-ACP + Malonyl-acyl-carrierprotein- -> CO2 + 3-oxodecanoyl-acp + ACP in the cytosol. Octanoyl-[acyl-carrier protein]:malonyl-[acyl-carrier-protein] C-acyltransferase (decarboxylating) (EC 2.3.1.179, 2.3.1.180, 2.3.1.41), encoded by LGG_RS10205 and LGG_RS10180. KEGG R04960.
- NADP + (R)-3-Hydroxydecanoyl-[acyl-carrier protein] <-> NADPH + H+ + 3-oxodecanoyl-acp in the cytosol. (3R)-3-Hydroxydecanoyl-[acyl-carrier-protein]:NADP+ oxidoreductase (EC 1.1.1.100, 2.3.1.85, 2.3.1.86), encoded by LGG_RS10185 and LGG_RS13020 and LGG_RS04245. KEGG R04534.
- ATP + CoA + hexadecenoate -> PPi + AMP + Hexadecenoyl-CoA in the cytosol. fatty-acid--CoA ligase (hexadecenoate), peroxisomal, encoded by LGG_RS11650.
- ATP + CoA + Palmitate -> PPi + AMP + H+ + Palmitoyl-CoA in the cytosol. Palmitate:CoA ligase (AMP-forming) (EC 6.2.1.3), encoded by LGG_RS11650. KEGG R01280.
- ATP + Acetyl-CoA + H2CO3 <-> ADP + Phosphate + H+ + Malonyl-CoA in the cytosol. Acetyl-CoA:carbon-dioxide ligase (ADP-forming) (EC 6.4.1.2), encoded by LGG_RS09240. KEGG R00742.